Generated by homology with MetaCyc database (JunGeng/Microbiota-D3): pyruvate fermentation to butanol II (engineered)
Organism: Roseburia hominis
3 reactions and 3 genes.

1. acetyl-CoA C-acetyltransferase;acetoacetyl-CoA thiolase;acetyl-CoA acetyltransferase;acetoacetyl-CoA beta-ketothiolase (ACETYL-COA-ACETYLTRANSFER-RXN), EC 2.3.1.9
   2 acetyl-CoA <=> acetoacetyl-CoA + CoA  (system)
   Genes: WP_014078720.1

2. (S)-3-hydroxybutyryl-CoA dehydrogenase;hydroxybutyryl-coA dehydrogenase;(S)-3-hydroxybutanoyl-CoA dehydrogeanse (RXN-11662), EC 1.1.1.35
   NAD+ + (S)-3-hydroxybutanoyl-CoA <=> acetoacetyl-CoA + NADH + H+  (system)
   Genes: WP_014078721.1

3. crotonyl-CoA hydratase;(S)-3-hydroxybutanoyl-CoA hydratase;crotonase;(S)-3-hydroxybutanoyl-CoA hydro-lyase (crotonoyl-CoA-forming);3-hydroxybutyryl-CoA dehydratase (RXN-11667), EC 4.2.1.150
   (S)-3-hydroxybutanoyl-CoA <=> crotonyl-CoA + H2O  (system)
   Genes: WP_014080496.1